iJL846 (SophiaSantos/DesignOptimizationMicrobialCommunities): Reactions with no subsystem (part 2 of 3)
Organism: an organism or community that the file does not name
600 reactions and 591 genes.

- D-Glycerate 2-phosphate <-> H2O + Phosphoenolpyruvate in the cytosol. RNX_LC2W324, encoded by LC2W_1120 or LC2W_2606.
- H+ + Phosphoenolpyruvate + ADP C10H12N5O10P2 -> Pyruvate + ATP C10H12N5O13P3 in the cytosol. RNX_LC2W342, encoded by LC2W_1529.
- L-Aspartate 4-semialdehyde + Pyruvate -> H+ + 2,3-Dihydrodipicolinate + 2 H2O in the cytosol. RNX_LC2W358, encoded by LC2W_0086.
- H+ + 2,3-Dihydrodipicolinate + NADPH -> NADP+ + 2,3,4,5-Tetrahydrodipicolinate in the cytosol. RNX_LC2W359, encoded by LC2W_0085.
- 2,3,4,5-Tetrahydrodipicolinate + H2O + Succinyl-CoA -> N-Succinyl-2-L-amino-6-oxoheptanedioate + coa in the cytosol. RNX_LC2W356, encoded by LC2W_0088.
- Pyruvate + ATP C10H12N5O13P3 + Bicarbonate -> H+ + Oxaloacetate + Phosphate + ADP C10H12N5O10P2 in the cytosol. RNX_LC2W580, encoded by LC2W_1487 or LC2W_2030.
- Oxaloacetate + ATP C10H12N5O13P3 -> CO2 + Phosphoenolpyruvate + ADP C10H12N5O10P2 in the cytosol. RNX_LC2W645, encoded by LC2W_1997.
- UDP-N-acetyl-D-glucosamine + Phosphoenolpyruvate -> UDP-N-acetyl-3-O-(1-carboxyvinyl)-D-glucosamine + Phosphate in the cytosol. RNX_LC2W30, encoded by LC2W_2723.
- H+ + NADPH + UDP-N-acetyl-3-O-(1-carboxyvinyl)-D-glucosamine -> NADP+ + UDP-N-acetylmuramate in the cytosol. RNX_LC2W31, encoded by LC2W_1157.
- UDP-N-acetyl-3-O-(1-carboxyvinyl)-D-glucosamine <-> UDP N acetyl D galactosamine C17H25N3O17P2 in the cytosol. RNX_LC2W468, encoded by LC2W_0736 or LC2W_2136.
- 30 UDP N acetyl D galactosamine C17H25N3O17P2 + 30 H2O + 30 UDPglucose -> 60 H+ + 30 UMP C9H11N2O9P + Minor teichoic acid (acetylgalactosamine glucose phosphate, n=30) + 30 UDP C9H11N2O12P2 in the cytosol. RNX_LC2W56, encoded by LC2W_1252 and LC2W_2290.
- Dihydroxyacetone + Phosphoenolpyruvate -> Pyruvate + Dihydroxyacetone phosphate in the cytosol. RNX_LC2W646, encoded by LC2W_1935.
- H+ + 2 Pyruvate -> alac-S + CO2 in the cytosol. RNX_LC2W957, encoded by LC2W_2015 or LC2W_2016.
- H+ + alac-S + 0.5 O2 -> H2O + Diacetyl + CO2 in the cytosol. RNX_LC2W50, no gene assigned.
- H+ + alac-S -> actn-R + CO2 in the cytosol. RNX_LC2W49, encoded by LC2W_2014.
- H+ + alac-S + Thiamine diphosphate <-> 2hthpp + Pyruvate in the cytosol. RNX_LC2W650, encoded by LC2W_2016.
- 2 H+ + Pyruvate + Thiamine diphosphate <-> 2hthpp + CO2 in the cytosol. RNX_LC2W653, encoded by LC2W_2016 or (LC2W_1478 and LC2W_1614).
- H+ + Pyruvate + 2-Oxobutanoate -> (S)-2-Aceto-2-hydroxybutanoate + CO2 in the cytosol. RNX_LC2W956, encoded by LC2W_2016.
- 2-Dehydro-3-deoxy-D-gluconate 6-phosphate <-> Pyruvate + Glyceraldehyde 3-phosphate in the cytosol. RNX_LC2W539, encoded by LC2W_2863 or (LC2W_2863 and LC2W_2864) or (LC2W_2863 and LC2W_2893) or (LC2W_2864 and LC2W_2893).
- C'-(3-Indolyl)-glycerol 3-phosphate <-> Glyceraldehyde 3-phosphate + Indole in the cytosol. RNX_LC2W538, encoded by LC2W_0062 and LC2W_0063.
- Alpha-D-Ribose 5-phosphate + xu5p-D <-> Sedoheptulose 7-phosphate + Glyceraldehyde 3-phosphate in the cytosol. RNX_LC2W434, encoded by LC2W_1479.
- Indole + ser-L -> trp-L + H2O in the cytosol. RNX_LC2W41, encoded by LC2W_0062 and LC2W_0063.
- trp-L + ATP C10H12N5O13P3 + TRNA(Trp) -> AMP C10H12N5O7P + Diphosphate + H+ + L-Tryptophanyl-tRNA(Trp) in the cytosol. RNX_LC2W937, encoded by LC2W_2780.
- Indolepyruvate C11H8NO3 + phe-L <-> trp-L + Phenylpyruvate in the cytosol. RNX_LC2W544, encoded by LC2W_0920 or LC2W_2307.
- Pyruvate + ATP C10H12N5O13P3 + Phosphate -> AMP C10H12N5O7P + Diphosphate + H+ + Phosphoenolpyruvate in the cytosol. RNX_LC2W472, encoded by LC2W_2503.
- H+ + Pyruvate + O2 + Phosphate -> Hydrogen peroxide + CO2 + Acetyl phosphate in the cytosol. RNX_LC2W488, encoded by LC2W_0502 or LC2W_1958 or LC2W_2292.
- Phosphate + Acetyl-CoA <-> coa + Acetyl phosphate in the cytosol. RNX_LC2W345, encoded by LC2W_1150.
- Acetate + ATP C10H12N5O13P3 <-> ADP C10H12N5O10P2 + Acetyl phosphate in the cytosol. RNX_LC2W658, encoded by LC2W_0150 or LC2W_2321.
- H2O + Acetyl phosphate -> H+ + Acetate + Phosphate in the cytosol. RNX_LC2W647, encoded by LC2W_1851.
- NAD+ + lac-L <-> H+ + Pyruvate + NADH in the cytosol. RNX_LC2W651, encoded by LC2W_0698 or LC2W_0792 or LC2W_1482 or LC2W_2472 or LC2W_2698 or LC2W_2761.
- Pyruvate + coa <-> Formate + Acetyl-CoA in the cytosol. RNX_LC2W656, encoded by LC2W_1579 or LC2W_1580.
- D-Glucosamine 1-phosphate + Acetyl-CoA -> H+ + coa + N-Acetyl-D-glucosamine 1-phosphate in the cytosol. RNX_LC2W26, encoded by LC2W_2738.
- UTP C9H11N2O15P3 + H+ + N-Acetyl-D-glucosamine 1-phosphate -> Diphosphate + UDP-N-acetyl-D-glucosamine in the cytosol. RNX_LC2W25, encoded by LC2W_2738.
- Undecaprenyl-diphospho-N-acetylmuramoyl-L-alanyl-D-glutamyl-meso-2,6-diaminopimeloyl-D-alanyl-D-alanine + UDP-N-acetyl-D-glucosamine -> H+ + Undecaprenyl-diphospho-N-acetylmuramoyl-(N-acetylglucosamine)-L-ala-D-glu-meso-2,6-diaminopimeloyl-D-ala-D-ala + UDP C9H11N2O12P2 in the cytosol. RNX_LC2W514, encoded by LC2W_1449.
- 12 H+ + Undecaprenyl-diphospho-N-acetylmuramoyl-(N-acetylglucosamine)-L-ala-D-glu-meso-2,6-diaminopimeloyl-D-ala-D-ala + 3 CO2 -> Undecaprenyl diphosphate + ala-D + 3 H2O + PGN in the cytosol. RNX_LC2W517, encoded by LC2W_1446 or LC2W_1653 or LC2W_1836 or LC2W_1901.
- RTA + ATP C10H12N5O13P3 + ala-D -> Phosphate + ADP C10H12N5O10P2 + RTAala in the cytosol. RNX_LC2W57, encoded by LC2W_0870 or LC2W_0872.
- ATP C10H12N5O13P3 + 2 ala-D <-> H+ + D-Alanyl-D-alanine + Phosphate + ADP C10H12N5O10P2 in the cytosol. RNX_LC2W527, encoded by LC2W_0127.
- ATP C10H12N5O13P3 + D-Alanyl-D-alanine + UDP-N-acetylmuramoyl-L-alanyl-D-gamma-glutamyl-meso-2,6-diaminopimelate <-> H+ + UDP-N-acetylmuramoyl-L-alanyl-D-glutamyl-meso-2,6-diaminopimeloyl-D-alanyl-D-alanine + Phosphate + ADP C10H12N5O10P2 in the cytosol. RNX_LC2W526, encoded by LC2W_2716.
- UDP-N-acetylmuramoyl-L-alanyl-D-glutamyl-meso-2,6-diaminopimeloyl-D-alanyl-D-alanine + Undecaprenyl phosphate -> Undecaprenyl-diphospho-N-acetylmuramoyl-L-alanyl-D-glutamyl-meso-2,6-diaminopimeloyl-D-alanyl-D-alanine + UMP C9H11N2O9P in the cytosol. RNX_LC2W516, encoded by LC2W_1447.
- D-Alanyl-D-alanine + H2O -> 2 ala-D in the cytosol. RNX_LC2W447, encoded by LC2W_0533.
- Undecaprenyl diphosphate + H2O -> H+ + Phosphate + Undecaprenyl phosphate in the cytosol. RNX_LC2W519, encoded by LC2W_1006.
- ser-L + Acetyl-CoA <-> coa + O-Acetyl-L-serine in the cytosol. RNX_LC2W85, encoded by LC2W_p13.
- Hydrogen sulfide + O-Acetyl-L-serine -> H+ + cys-L + Acetate in the cytosol. RNX_LC2W67, encoded by LC2W_0547 or LC2W_0666 or LC2W_p15.
- cys-L + ATP C10H12N5O13P3 + TRNA(Cys) -> AMP C10H12N5O7P + Diphosphate + H+ + L-Cysteinyl-tRNA(Cys) in the cytosol. RNX_LC2W932, encoded by LC2W_2471.
- cys-L + H2O -> Pyruvate + Hydrogen sulfide + Ammonium in the cytosol. RNX_LC2W68, encoded by LC2W_0288 or LC2W_0401 or LC2W_0666 or LC2W_0993 or LC2W_p14.
- lac-D + NAD+ <-> H+ + Pyruvate + NADH in the cytosol. RNX_LC2W659, encoded by LC2W_0129.
- Pyruvate + coa + NAD+ -> NADH + CO2 + Acetyl-CoA in the cytosol. RNX_LC2W648, encoded by LC2W_1478 and LC2W_1479 and LC2W_1480 and LC2W_1481 and LC2W_1616.
- ATP C10H12N5O13P3 + Bicarbonate + Acetyl-CoA -> H+ + Malonyl CoA C24H33N7O19P3S + Phosphate + ADP C10H12N5O10P2 in the cytosol. RNX_LC2W250, encoded by LC2W_2254 and LC2W_2255 and LC2W_2256 and LC2W_2258.
- Malonyl CoA C24H33N7O19P3S + acp <-> coa + Malonyl acyl carrier protein in the cytosol. RNX_LC2W430, encoded by LC2W_2261.
- 23 H+ + 15 NADPH + acacp + 8 Malonyl acyl carrier protein -> 15 NADP+ + 8 H2O + 8 CO2 + c181acp + 8 acp in the cytosol. RNX_LC2W245, encoded by (LC2W_0409 and LC2W_2257 and LC2W_2259 and LC2W_2266) or (LC2W_1018 and LC2W_2257 and LC2W_2259 and LC2W_2266) or (LC2W_2194 and LC2W_2257 and LC2W_2259 and LC2W_2266) or (LC2W_2257 and LC2W_2259 and LC2W_2260 and LC2W_2266).
- Acetyl-CoA + acp -> coa + acacp in the cytosol. RNX_LC2W244, encoded by LC2W_2264.
- 18 H+ + 12 NADPH + acacp + 6 Malonyl acyl carrier protein -> 12 NADP+ + c140acp + 6 H2O + 6 CO2 + 6 acp in the cytosol. RNX_LC2W249, encoded by (LC2W_0409 and LC2W_2257 and LC2W_2259 and LC2W_2266) or (LC2W_1018 and LC2W_2257 and LC2W_2259 and LC2W_2266) or (LC2W_2194 and LC2W_2257 and LC2W_2259 and LC2W_2266) or (LC2W_2257 and LC2W_2259 and LC2W_2260 and LC2W_2266).
- 0.147 c140acp + agl3p_LCL + H2O + 0.194 cc190acp + 0.373 c181acp + 0.019 c141acp + 0.156 c160acp + 0.116 c161acp -> H+ + pa_LCL + 1.005 acp in the cytosol. RNX_LC2W361, encoded by LC2W_1759.
- pa_LCL + H2O -> Phosphate + dag_LCL in the cytosol. RNX_LC2W280, encoded by LC2W_1684.
- 2 UDPglucose + dag_LCL -> 2 H+ + dgdag_LCL + 2 UDP C9H11N2O12P2 in the cytosol. RNX_LC2W287, encoded by LC2W_0916 or LC2W_0917.
- 0.147 c140acp + H2O + 0.194 cc190acp + 0.373 c181acp + 0.019 c141acp + gl3p + 0.156 c160acp + 0.116 c161acp -> agl3p_LCL + 2 H+ + 1.005 acp in the cytosol. RNX_LC2W286, encoded by LC2W_1576 or LC2W_1786.
- 17 H+ + 11 NADPH + acacp + 6 Malonyl acyl carrier protein -> 11 NADP+ + 6 H2O + 6 CO2 + c141acp + 6 acp in the cytosol. RNX_LC2W248, encoded by (LC2W_0409 and LC2W_2257 and LC2W_2259 and LC2W_2266) or (LC2W_1018 and LC2W_2257 and LC2W_2259 and LC2W_2266) or (LC2W_2194 and LC2W_2257 and LC2W_2259 and LC2W_2266) or (LC2W_2257 and LC2W_2259 and LC2W_2260 and LC2W_2266).
- 21 H+ + 14 NADPH + acacp + 7 Malonyl acyl carrier protein -> 14 NADP+ + 7 H2O + 7 CO2 + c160acp + 7 acp in the cytosol. RNX_LC2W247, encoded by (LC2W_0409 and LC2W_2257 and LC2W_2259 and LC2W_2266) or (LC2W_1018 and LC2W_2257 and LC2W_2259 and LC2W_2266) or (LC2W_2194 and LC2W_2257 and LC2W_2259 and LC2W_2266) or (LC2W_2257 and LC2W_2259 and LC2W_2260 and LC2W_2266).
- H2O + c160acp -> Hexadecanoate (n-C16:0) + H+ + acp in the cytosol. RNX_LC2W243, encoded by LC2W_2415.
- Hexadecanoate (n-C16:0) + coa + ATP C10H12N5O13P3 <-> AMP C10H12N5O7P + Diphosphate + Palmitoyl-CoA (n-C16:0CoA) in the cytosol. RNX_LC2W253, encoded by LC2W_2613.
- Palmitoyl-CoA (n-C16:0CoA) + H2O -> Hexadecanoate (n-C16:0) + H+ + coa in the cytosol. RNX_LC2W252, encoded by LC2W_1212 or LC2W_2115.
- 20 H+ + 13 NADPH + acacp + 7 Malonyl acyl carrier protein -> 13 NADP+ + 7 H2O + 7 CO2 + c161acp + 7 acp in the cytosol. RNX_LC2W246, encoded by (LC2W_0409 and LC2W_2257 and LC2W_2259 and LC2W_2266) or (LC2W_1018 and LC2W_2257 and LC2W_2259 and LC2W_2266) or (LC2W_2194 and LC2W_2257 and LC2W_2259 and LC2W_2266) or (LC2W_2257 and LC2W_2259 and LC2W_2260 and LC2W_2266).
- S-Adenosyl-L-methionine + c181acp -> cc190acp + S-Adenosyl-L-homocysteine in the cytosol. RNX_LC2W251, encoded by LC2W_2253.
- H+ + coa + Hydroxymethylglutaryl CoA C27H39N7O20P3S <-> H2O + Acetoacetyl-CoA + Acetyl-CoA in the cytosol. RNX_LC2W655, encoded by LC2W_1960.
- 2 Acetyl-CoA <-> coa + Acetoacetyl-CoA in the cytosol. RNX_LC2W654, encoded by LC2W_1962.
- Maltose + Acetyl-CoA -> coa + Acetyl-maltose in the cytosol. RNX_LC2W436, encoded by LC2W_2183 or LC2W_3068.
- cysth-L + H2O <-> cys-L + 2-Oxobutanoate + Ammonium in the cytosol. RNX_LC2W84, encoded by LC2W_0666 or LC2W_p14.
- gly-cys-L + H2O <-> cys-L + Glycine in the cytosol. RNX_LC2W87, encoded by LC2W_1251 or LC2W_2931.
- H2O + Cys Gly <-> cys-L + Glycine in the cytosol. RNX_LC2W463, encoded by LC2W_0533 or LC2W_1251 or LC2W_2931.
- cys-L + ATP C10H12N5O13P3 + MCOOH + H2O -> AMP C10H12N5O7P + Diphosphate + MCOSH + ser-L in the cytosol. RNX_LC2W74, encoded by LC2W_1423 or LC2W_1424 or LC2W_1461.
- C'-(3-Indolyl)-glycerol 3-phosphate + ser-L -> trp-L + Glyceraldehyde 3-phosphate + H2O in the cytosol. RNX_LC2W590, encoded by LC2W_0062 and LC2W_0063.
- ATP C10H12N5O13P3 + ser-L + TRNA(Ser) -> AMP C10H12N5O7P + Diphosphate + L-Seryl-tRNA(Ser) + H+ in the cytosol. RNX_LC2W940, encoded by LC2W_2009.
- NADP+ + ser-L <-> 2 H+ + NADPH + 3oala in the cytosol. RNX_LC2W312, encoded by LC2W_0461.
- ser-L -> Pyruvate + Ammonium in the cytosol. RNX_LC2W492, encoded by LC2W_1365 and LC2W_1366.
- gly-asp-L + H2O <-> asp-L + Glycine in the cytosol. RNX_LC2W458, encoded by LC2W_1251 or LC2W_2931.
- asp-L + Carbamoyl phosphate -> H+ + N-Carbamoyl-L-aspartate + Phosphate in the cytosol. RNX_LC2W579, encoded by LC2W_1626.
- H2O + dhor-S <-> H+ + N-Carbamoyl-L-aspartate in the cytosol. RNX_LC2W599, encoded by LC2W_1625 or LC2W_2895.
- asp-L + IMP C10H11N4O8P + GTP C10H12N5O14P3 -> 2 H+ + GDP C10H12N5O11P2 + N6-(1,2-Dicarboxyethyl)-AMP + Phosphate in the cytosol. RNX_LC2W589, encoded by LC2W_0103.
- N6-(1,2-Dicarboxyethyl)-AMP -> Fumarate + AMP C10H12N5O7P in the cytosol. RNX_LC2W583, encoded by LC2W_1283.
- 3 Fumarate + Protoporphyrinogen IX -> Protoporphyrin + 3 Succinate in the cytosol. RNX_LC2W563, encoded by LC2W_1870.
- Protoporphyrin + Fe2+ -> 2 H+ + Protoheme C34H30FeN4O4 in the cytosol. RNX_LC2W561, encoded by LC2W_2118.
- NAD+ + Succinate <-> Fumarate + H+ + NADH in the cytosol. RNX_LC2W63, encoded by LC2W_0338 or LC2W_0652 or LC2W_0653.
- Fumarate + H2O <-> mal-L in the cytosol. RNX_LC2W61, encoded by LC2W_2571.
- mal-L + NAD+ -> Pyruvate + NADH + CO2 in the cytosol. RNX_LC2W642, encoded by LC2W_3073.
- mal-L + NAD+ -> Pyruvate + NADH + CO2 in the cytosol. RNX_LC2W649, encoded by LC2W_0816.
- FAD + Succinate <-> Fumarate + FADH2 in the cytosol. RNX_LC2W65, encoded by LC2W_0652.
- N(omega)-(L-Arginino)succinate <-> Fumarate + arg-L in the cytosol. RNX_LC2W44, encoded by LC2W_3022.
- arg-L + TRNA(Arg) + ATP C10H12N5O13P3 -> AMP C10H12N5O7P + Diphosphate + H+ + L-Arginyl-tRNA(Arg) in the cytosol. RNX_LC2W933, encoded by LC2W_1904.
- Menaquinone 8 + Succinate <-> Fumarate + Menaquinol 8 in the cytosol. RNX_LC2W99, encoded by LC2W_0652 or LC2W_0653.
- asp-L <-> Fumarate + Ammonium in the cytosol. RNX_LC2W8, encoded by LC2W_3070.
- asp-L + ATP C10H12N5O13P3 + TRNA(Asp) -> AMP C10H12N5O7P + Diphosphate + H+ + L-Aspartyl-tRNA(Asp) in the cytosol. RNX_LC2W929, encoded by LC2W_1694 or LC2W_2680.
- H+ + asp-L -> ala-L + CO2 in the cytosol. RNX_LC2W954, encoded by LC2W_2934.
- H2O + ala-L-Thr-L <-> ala-L + thr-L in the cytosol. RNX_LC2W454, encoded by LC2W_1251 or LC2W_2931.
- met-L-ala-L + H+ + H2O <-> ala-L + met-L in the cytosol. RNX_LC2W453, encoded by LC2W_1251 or LC2W_2931.
- H2O + ala-L-his-L <-> ala-L + his-L in the cytosol. RNX_LC2W460, encoded by LC2W_1251 or LC2W_2931.
- ala-L-asp-L + H2O <-> ala-L + asp-L in the cytosol. RNX_LC2W462, encoded by LC2W_1251 or LC2W_2931.
- asp-L + citr-L + ATP C10H12N5O13P3 -> AMP C10H12N5O7P + Diphosphate + N(omega)-(L-Arginino)succinate + H+ in the cytosol. RNX_LC2W35, encoded by LC2W_3021.
- asp-L + ATP C10H12N5O13P3 -> 4-Phospho-L-aspartate + ADP C10H12N5O10P2 in the cytosol. RNX_LC2W306, encoded by LC2W_0090 or LC2W_2302.
- 4-Phospho-L-aspartate + H+ + NADPH -> NADP+ + L-Aspartate 4-semialdehyde + Phosphate in the cytosol. RNX_LC2W305, encoded by LC2W_0092.
- NADP+ + hom-L <-> L-Aspartate 4-semialdehyde + H+ + NADPH in the cytosol. RNX_LC2W309, encoded by LC2W_2301.
- asp-L + ATP C10H12N5O13P3 + H2O + gln-L -> asn-L + AMP C10H12N5O7P + Diphosphate + H+ + glu-L in the cytosol. RNX_LC2W1, encoded by LC2W_2312.
- asn-L + H2O -> asp-L + Ammonium in the cytosol. RNX_LC2W384, encoded by LC2W_2414.
- asp-L -> Fumarate + Ammonium in the cytosol. RNX_LC2W2, encoded by LC2W_3070.
- asn-L + ATP C10H12N5O13P3 + TRNA Asn C10H17O10PR2 -> AMP C10H12N5O7P + Diphosphate + H+ + L-Asparaginyl-tRNA(Asn) in the cytosol. RNX_LC2W935, encoded by LC2W_1657.
- gly-asn-L + H2O <-> asn-L + Glycine in the cytosol. RNX_LC2W459, encoded by LC2W_1251 or LC2W_2931.
- gly-phe-L + H2O <-> Glycine + phe-L in the cytosol. RNX_LC2W457, encoded by LC2W_1251 or LC2W_2931.
- H2O + gly-met-L <-> Glycine + met-L in the cytosol. RNX_LC2W456, encoded by LC2W_1251 or LC2W_2931.
- Gly-Tyr + H2O <-> tyr-L + Glycine in the cytosol. RNX_LC2W461, encoded by LC2W_1251 or LC2W_2931.
- ATP C10H12N5O13P3 + 5-Phospho-beta-D-ribosylamine + Glycine -> H+ + Phosphate + ADP C10H12N5O10P2 + N1-(5-Phospho-D-ribosyl)glycinamide in the cytosol. RNX_LC2W625, encoded by LC2W_1922.
- NAD+ + 5,6,7,8-Tetrahydrofolate + Glycine -> Ammonium + NADH + CO2 + 5,10-Methylenetetrahydrofolate in the cytosol. RNX_LC2W426, encoded by LC2W_1342.
- NADP+ + 5-Methyltetrahydrofolate <-> 2 H+ + NADPH + 5,10-Methylenetetrahydrofolate in the cytosol. RNX_LC2W100, encoded by LC2W_0687.
- NADP+ + 5,10-Methylenetetrahydrofolate <-> 5,10-Methenyltetrahydrofolate + NADPH in the cytosol. RNX_LC2W432, encoded by LC2W_1813.
- 5,10-Methenyltetrahydrofolate + H2O <-> 10-Formyltetrahydrofolate + H+ in the cytosol. RNX_LC2W431, encoded by LC2W_1813.
- 10-Formyltetrahydrofolate + L-Methionyl-tRNA (Met) -> N-Formylmethionyl-tRNA + 5,6,7,8-Tetrahydrofolate in the cytosol. RNX_LC2W934, encoded by LC2W_1798.
- H+ + 2 NADPH + Folate <-> 2 NADP+ + 5,6,7,8-Tetrahydrofolate in the cytosol. RNX_LC2W256, encoded by LC2W_1553.
- H+ + 2 NADH + Folate <-> 2 NAD+ + 5,6,7,8-Tetrahydrofolate in the cytosol. RNX_LC2W254, encoded by LC2W_1553.
- Formate + ATP C10H12N5O13P3 + 5,6,7,8-Tetrahydrofolate -> 10-Formyltetrahydrofolate + Phosphate + ADP C10H12N5O10P2 in the cytosol. RNX_LC2W425, encoded by LC2W_1631.
- tyr-L + ATP C10H12N5O13P3 + TRNA(Tyr) -> AMP C10H12N5O7P + Diphosphate + L-Tyrosyl-tRNA(Tyr) in the cytosol. RNX_LC2W939, encoded by LC2W_2150.
- ATP C10H12N5O13P3 + TRNA(Met) + met-L -> AMP C10H12N5O7P + Diphosphate + H+ + L-Methionyl-tRNA (Met) in the cytosol. RNX_LC2W938, encoded by LC2W_2757.
- 5mthglu + hcys-L <-> thglu + met-L in the cytosol. RNX_LC2W89, encoded by LC2W_0688.
- ATP C10H12N5O13P3 + H2O + met-L -> Diphosphate + S-Adenosyl-L-methionine + Phosphate in the cytosol. RNX_LC2W76, encoded by LC2W_0929.
- S-Adenosyl-L-methionine + hcys-L -> H+ + met-L + S-Adenosyl-L-homocysteine in the cytosol. RNX_LC2W66, encoded by LC2W_1444.
- S-Adenosyl-L-methionine + acon-T -> S-Adenosyl-L-homocysteine + E-3-carboxy-2-pentenedioate 6-methyl ester in the cytosol. RNX_LC2W443, encoded by LC2W_0246 or LC2W_2842 or LC2W_2987.
- S-Adenosyl-L-methionine + H+ -> S-Adenosylmethioninamine + CO2 in the cytosol. RNX_LC2W82, encoded by LC2W_2014.
- S-Adenosylmethioninamine + Putrescine -> H+ + 5-Methylthioadenosine + Spermidine in the cytosol. RNX_LC2W80, encoded by LC2W_2148.
- H2O + 5-Methylthioadenosine -> Adenine + 5-Methylthio-D-ribose in the cytosol. RNX_LC2W81, encoded by LC2W_1460.
- thglu + S-Adenosyl-L-methionine -> H+ + 5mthglu + S-Adenosyl-L-homocysteine in the cytosol. RNX_LC2W79, encoded by LC2W_0688.
- TRNA(His) + ATP C10H12N5O13P3 + his-L -> AMP C10H12N5O7P + Diphosphate + L-Histidyl-tRNA(His) in the cytosol. RNX_LC2W943, encoded by LC2W_1605 or LC2W_1695.
- TRNA(Thr) + ATP C10H12N5O13P3 + thr-L <-> AMP C10H12N5O7P + Diphosphate + H+ + L-Threonyl-tRNA(Thr) in the cytosol. RNX_LC2W945, encoded by LC2W_1877.
- thr-L -> 2-Oxobutanoate + Ammonium in the cytosol. RNX_LC2W300, encoded by LC2W_2330.
- H+ + Oxaloacetate -> Pyruvate + CO2 in the cytosol. RNX_LC2W644, encoded by LC2W_2030 and LC2W_2037 and LC2W_2038.
- D-Glycerate 2-phosphate <-> 3-Phospho-D-glycerate in the cytosol. RNX_LC2W343, encoded by LC2W_2283 or LC2W_2805.
- 3-Phospho-D-glyceroyl phosphate + H2O <-> H+ + 3-Phospho-D-glycerate + Phosphate in the cytosol. RNX_LC2W508, encoded by LC2W_1851.
- 3-Phospho-D-glycerate + NAD+ -> H+ + 3-Phosphohydroxypyruvate + NADH in the cytosol. RNX_LC2W303, encoded by LC2W_1647.
- NAD+ + H2O + lald-L <-> 2 H+ + NADH + lac-L in the cytosol. RNX_LC2W652, encoded by LC2W_2586.
- O2 + lac-L -> Pyruvate + Hydrogen peroxide in the cytosol. RNX_LC2W643, encoded by LC2W_2509.
- coa + NAD+ + Malonate semialdehyde -> NADH + CO2 + Acetyl-CoA in the cytosol. RNX_LC2W350, encoded by LC2W_0208.
- NAD+ + Glycerol <-> D-Glyceraldehyde + H+ + NADH in the cytosol. RNX_LC2W292, encoded by LC2W_0511 or LC2W_0780 or LC2W_0797 or LC2W_0851 or LC2W_2378.
- D-Glyceraldehyde + H+ + NADH <-> NAD+ + Glycerol in the cytosol. RNX_LC2W291, encoded by LC2W_1697 or LC2W_1869 or LC2W_2378.
- NAD+ + Glycerol -> Dihydroxyacetone + H+ + NADH in the cytosol. RNX_LC2W281, encoded by LC2W_3121.
- ATP C10H12N5O13P3 + Glycerol -> H+ + ADP C10H12N5O10P2 + gl3p in the cytosol. RNX_LC2W288, encoded by LC2W_0727 or LC2W_0728 or LC2W_0729 or LC2W_2820.
- O2 + gl3p -> Hydrogen peroxide + Dihydroxyacetone phosphate in the cytosol. RNX_LC2W298, encoded by LC2W_0727.
- H2O + D-Fructose 1,6-bisphosphate -> D-Fructose 6-phosphate + Phosphate in the cytosol. RNX_LC2W315, encoded by LC2W_2165.
- NAD+ + D-Mannitol 1-phosphate <-> D-Fructose 6-phosphate + H+ + NADH in the cytosol. RNX_LC2W259, encoded by LC2W_0414 or LC2W_3104.
- D-Mannose 6-phosphate <-> D-Fructose 6-phosphate in the cytosol. RNX_LC2W261, encoded by LC2W_0276 or LC2W_0634.
- NAD+ + D-Sorbitol 6-phosphate <-> D-Fructose 6-phosphate + H+ + NADH in the cytosol. RNX_LC2W414, encoded by LC2W_0409 or LC2W_0421 or LC2W_0422 or LC2W_2909.
- H2O + gln-L + 5-Phospho-alpha-D-ribose 1-diphosphate -> Diphosphate + glu-L + 5-Phospho-beta-D-ribosylamine in the cytosol. RNX_LC2W576, encoded by LC2W_1926.
- H+ + Nicotinate + 5-Phospho-alpha-D-ribose 1-diphosphate -> Diphosphate + Nicotinate D-ribonucleotide in the cytosol. RNX_LC2W377, encoded by LC2W_1982 or LC2W_2972.
- Nicotinate D-ribonucleotide + H+ + ATP C10H12N5O13P3 <-> Diphosphate + Deamino-NAD+ in the cytosol. RNX_LC2W418, encoded by LC2W_1861 or LC2W_1862.
- Ammonium + ATP C10H12N5O13P3 + Deamino-NAD+ -> AMP C10H12N5O7P + Diphosphate + H+ + NAD+ in the cytosol. RNX_LC2W373, encoded by LC2W_1980.
- Xanthine + 5-Phospho-alpha-D-ribose 1-diphosphate -> Diphosphate + Xanthosine 5'-phosphate in the cytosol. RNX_LC2W397, encoded by LC2W_1280 or LC2W_2689.
- Anthranilate + 5-Phospho-alpha-D-ribose 1-diphosphate <-> Diphosphate + N-(5-Phospho-D-ribosyl)anthranilate in the cytosol. RNX_LC2W535, encoded by LC2W_0066.
- N-(5-Phospho-D-ribosyl)anthranilate <-> 1-(2-Carboxyphenylamino)-1-deoxy-D-ribulose 5-phosphate in the cytosol. RNX_LC2W537, encoded by LC2W_0064.
- H+ + 1-(2-Carboxyphenylamino)-1-deoxy-D-ribulose 5-phosphate <-> C'-(3-Indolyl)-glycerol 3-phosphate + H2O + CO2 in the cytosol. RNX_LC2W536, encoded by LC2W_0065.
- Guanine + 5-Phospho-alpha-D-ribose 1-diphosphate -> Diphosphate + GMP C10H12N5O8P in the cytosol. RNX_LC2W616, encoded by LC2W_1280 or LC2W_1723 or LC2W_2689.
- GMP C10H12N5O8P + ATP C10H12N5O13P3 <-> GDP C10H12N5O11P2 + ADP C10H12N5O10P2 in the cytosol. RNX_LC2W597, encoded by LC2W_1802 or LC2W_2147.
- DATP C10H12N5O12P3 + GMP C10H12N5O8P <-> GDP C10H12N5O11P2 + DADP C10H12N5O9P2 in the cytosol. RNX_LC2W598, encoded by LC2W_1802 or LC2W_2147.
- ATP C10H12N5O13P3 + DAMP C10H12N5O6P <-> DADP C10H12N5O9P2 + ADP C10H12N5O10P2 in the cytosol. RNX_LC2W416, encoded by LC2W_2642.
- ATP C10H12N5O13P3 + DADP C10H12N5O9P2 <-> DATP C10H12N5O12P3 + ADP C10H12N5O10P2 in the cytosol. RNX_LC2W423, encoded by LC2W_0825.
- DATP C10H12N5O12P3 + NAD+ -> NADP+ + H+ + DADP C10H12N5O9P2 in the cytosol. RNX_LC2W428, encoded by LC2W_1002 or LC2W_2291.
- 2 H+ + NADPH + GMP C10H12N5O8P -> NADP+ + Ammonium + IMP C10H11N4O8P in the cytosol. RNX_LC2W626, encoded by LC2W_1010.
- NAD+ + IMP C10H11N4O8P + H2O -> H+ + Xanthosine 5'-phosphate + NADH in the cytosol. RNX_LC2W588, encoded by LC2W_0197.
- IMP C10H11N4O8P + H2O -> Inosine + Phosphate in the cytosol. RNX_LC2W402, encoded by LC2W_0831.
- GMP C10H12N5O8P + H2O -> Guanosine + Phosphate in the cytosol. RNX_LC2W410, encoded by LC2W_0831.
- Guanosine + Phosphate <-> Alpha-D-Ribose 1-phosphate + Guanine in the cytosol. RNX_LC2W611, encoded by LC2W_0263.
- H+ + H2O + Guanine -> Xanthine + Ammonium in the cytosol. RNX_LC2W619, encoded by LC2W_1302.
- Thymidine + Guanine <-> Thymine + Deoxyguanosine in the cytosol. RNX_LC2W640, encoded by LC2W_1951 or LC2W_2451.
- Diphosphate + Orotidine 5'-phosphate <-> Orotate C5H3N2O4 + 5-Phospho-alpha-D-ribose 1-diphosphate in the cytosol. RNX_LC2W420, encoded by LC2W_1620.
- NAD+ + dhor-S <-> Orotate C5H3N2O4 + H+ + NADH in the cytosol. RNX_LC2W600, encoded by LC2W_1622 or LC2W_1908.
- Alpha-D-Ribose 5-phosphate <-> ru5p-D in the cytosol. RNX_LC2W504, encoded by LC2W_2369 or LC2W_2478 or LC2W_2866 or LC2W_2919.
- a3h6p <-> ru5p-D + Formaldehyde in the cytosol. RNX_LC2W510, encoded by LC2W_0417 or LC2W_0418 or LC2W_0448 or LC2W_0449.
- ru5p-D <-> xu5p-D in the cytosol. RNX_LC2W419, encoded by LC2W_1793 or LC2W_2922.
- xu5p-D + Phosphate -> Glyceraldehyde 3-phosphate + H2O + Acetyl phosphate in the cytosol. RNX_LC2W503, encoded by LC2W_0159 or LC2W_2929.
- ru5p-L <-> xu5p-D in the cytosol. RNX_LC2W319, encoded by LC2W_2910.
- ATP C10H12N5O13P3 + xylu-D <-> H+ + xu5p-D + ADP C10H12N5O10P2 in the cytosol. RNX_LC2W86, encoded by LC2W_0397 or LC2W_2939.
- S-Ribosyl-L-homocysteine + H2O -> hcys-L + rib-D in the cytosol. RNX_LC2W444, no gene assigned.
- hcys-L + 5-Methyltetrahydrofolate -> H+ + 5,6,7,8-Tetrahydrofolate + met-L in the cytosol. RNX_LC2W83, encoded by LC2W_0842.
- ATP C10H12N5O13P3 + rib-D -> Alpha-D-Ribose 5-phosphate + H+ + ADP C10H12N5O10P2 in the cytosol. RNX_LC2W478, encoded by LC2W_0320 or LC2W_0812 or LC2W_2227.
- S-Ribosyl-L-homocysteine -> 4,5-dihydroxy-2,3-pentanedione + hcys-L in the cytosol. RNX_LC2W77, encoded by LC2W_0843.
- Cobinamide + H+ + ATP C10H12N5O13P3 <-> Inorganic triphosphate + Adenosyl cobinamide in the cytosol. RNX_LC2W565, encoded by LC2W_2447.
- Inorganic triphosphate + H2O -> Diphosphate + H+ + Phosphate in the cytosol. RNX_LC2W550, encoded by LC2W_1430 or LC2W_1696.
- AMP C10H12N5O7P + Inorganic triphosphate <-> Diphosphate + ADP C10H12N5O10P2 in the cytosol. RNX_LC2W636, encoded by LC2W_2642.
- Hydrogen peroxide + Reduced thioredoxin -> Oxidized thioredoxin + 2 H2O in the cytosol. RNX_LC2W442, encoded by LC2W_0249 or LC2W_0868.
- Reduced thioredoxin + ADP C10H12N5O10P2 -> Oxidized thioredoxin + H2O + DADP C10H12N5O9P2 in the cytosol. RNX_LC2W617, encoded by LC2W_1640 or LC2W_1641.
- ATP C10H12N5O13P3 + Reduced thioredoxin -> DATP C10H12N5O12P3 + Oxidized thioredoxin + H2O in the cytosol. RNX_LC2W620, encoded by LC2W_0113 or LC2W_0834.
- UTP C9H11N2O15P3 + Reduced thioredoxin -> Oxidized thioredoxin + DUTP C9H11N2O14P3 + H2O in the cytosol. RNX_LC2W400, encoded by LC2W_0113 or LC2W_0834.
- GDP C10H12N5O11P2 + Reduced thioredoxin -> Oxidized thioredoxin + H2O + DGDP C10H12N5O10P2 in the cytosol. RNX_LC2W662, encoded by LC2W_1640 or LC2W_1641.
- H2O + CMP C9H12N3O8P -> Cytidine + Phosphate in the cytosol. RNX_LC2W412, encoded by LC2W_1524.
- H+ + Cytidine + H2O -> Ammonium + Uridine in the cytosol. RNX_LC2W572, encoded by LC2W_1683.
- GTP C10H12N5O14P3 + Uridine -> H+ + GDP C10H12N5O11P2 + UMP C9H11N2O9P in the cytosol. RNX_LC2W577, encoded by LC2W_1844.
- ATP C10H12N5O13P3 + Uridine -> H+ + UMP C9H11N2O9P + ADP C10H12N5O10P2 in the cytosol. RNX_LC2W567, encoded by LC2W_1844.
- H2O + Uridine -> Uracil + rib-D in the cytosol. RNX_LC2W633, encoded by LC2W_0378.
- Cytidine + GTP C10H12N5O14P3 -> H+ + GDP C10H12N5O11P2 + CMP C9H12N3O8P in the cytosol. RNX_LC2W390, encoded by LC2W_1844.
- H2O + CMP C9H12N3O8P -> Cytidine + Phosphate in the cytosol. RNX_LC2W406, encoded by LC2W_0831.
- Cytidine + ATP C10H12N5O13P3 -> H+ + CMP C9H12N3O8P + ADP C10H12N5O10P2 in the cytosol. RNX_LC2W389, encoded by LC2W_1844.
- Cytidine + H2O -> Cytosine + rib-D in the cytosol. RNX_LC2W628, encoded by LC2W_0378.
- pgp_LCL + H2O -> pg_LCL + H+ + Phosphate in the cytosol. RNX_LC2W293, encoded by LC2W_2869.